AGORA2 Streptococcus infantis SK970: Starch and sucrose metabolism
Organism: Streptococcus infantis SK970
17 reactions and 11 genes.

1. Amylomaltase (maltotriose), EC 2.4.1.25
   Maltose + maltotriose -> D-glucose + Maltotetraose  (cytosol)
   Genes: HMPREF9954_RS10815

2. beta-glucosidase (methyl-alpha-D-glucoside), EC 3.2.1.21
   H2O + alpha-Methyl-D-glucoside <-> D-glucose + methanol  (cytosol)
   Genes: HMPREF9954_RS10400

3. beta-glucosidase, EC 3.2.1.21
   H2O + beta-Methylglucoside <-> D-glucose + methanol  (cytosol)
   Genes: HMPREF9954_RS10400

4. Sucrose:sucrose 1F-beta-D-fructosyltransferase
   2 Sucrose <-> 1F-beta-D-Fructosylsucrose + D-glucose  (cytosol)
   Genes: HMPREF9954_RS07850 or WP_006154289.1

5. Amylomaltase (maltotetraose), EC 2.4.1.25
   Maltose + Maltotetraose -> D-glucose + maltopentaose  (cytosol)
   Genes: HMPREF9954_RS10815

6. Amylomaltase (maltopentaose), EC 2.4.1.25
   Maltose + maltopentaose -> D-glucose + Maltohexaose  (cytosol)
   Genes: HMPREF9954_RS10815

7. Amylomaltase (maltohexaose), EC 2.4.1.25
   Maltose + Maltohexaose -> D-glucose + maltoheptaose  (cytosol)
   Genes: HMPREF9954_RS10815

8. Maltodextrin phosphorylase (maltoheptaose), EC 2.4.1.1
   maltoheptaose + phosphate <-> D-Glucose 1-phosphate + Maltohexaose  (cytosol)
   Genes: HMPREF9954_RS10805 or WP_006154926.1 or HMPREF9954_RS10810

9. Maltodextrin phosphorylase (maltopentaose), EC 2.4.1.1
   maltopentaose + phosphate <-> D-Glucose 1-phosphate + Maltotetraose  (cytosol)
   Genes: HMPREF9954_RS10805 or WP_006154926.1 or HMPREF9954_RS10810

10. Maltodextrin phosphorylase (maltohexaose), EC 2.4.1.1
   Maltohexaose + phosphate <-> D-Glucose 1-phosphate + maltopentaose  (cytosol)
   Genes: HMPREF9954_RS10810 or WP_006154926.1 or HMPREF9954_RS10805

11. 1,4-beta-D-Glucan glucohydrolase, EC 3.2.1.21
   cellobiose + H2O -> 2 D-glucose  (cytosol)
   Genes: HMPREF9954_RS10400

12. beta-fructofuranosidase, EC 3.2.1.26
   H2O + Sucrose 6-phosphate -> D-Fructose + D-Glucose 6-phosphate  (cytosol)

13. glycogen synthase (ADPGlc), EC 2.4.1.21
   ADP alpha-D-glucoside(2-) -> ADP + Glycogen + H+  (cytosol)
   Genes: HMPREF9954_RS07130

14. glycogen phosphorylase
   Glycogen + phosphate -> D-Glucose 1-phosphate  (cytosol)
   Genes: HMPREF9954_RS10810 or HMPREF9954_RS10805 or WP_006154926.1

15. Alpha-Glucosidase, EC 3.2.1.20
   H2O + Maltose -> 2 D-glucose  (cytosol)
   Genes: WP_006154837.1 or HMPREF9954_RS09435

16. maltose-6-phosphate hydrolase, EC 3.2.1.122
   H2O + Maltose 6-phosphate -> D-Glucose 6-phosphate + D-glucose  (cytosol)

17. maltose O-acetyltransferase, EC 2.3.1.79
   Acetyl-CoA + Maltose <-> Acetyl-maltose + CoA  (cytosol)
   Genes: HMPREF9954_RS06455